AGORA2 Escherichia coli DEC13A: Vitamin B6 metabolism
Organism: Escherichia coli DEC13A
15 reactions and 21 genes.

reaction | equation | compartment | EC | gene rule | PMID
E4PD: Erythrose 4-phosphate dehydrogenase | D-Erythrose 4-phosphate + H2O + NAD+ <-> 4-Phospho-D-erythronate + 2 H+ + NADH | cytosol | 1.2.1.72 | BE02_RS12590 or (BE02_RS06900 or WP_000218480.1) | -
PERD: Erythronate 4-phosphate (4per) dehydrogenase | 4-Phospho-D-erythronate + NAD+ <-> H+ + NADH + 2-Oxo-3-hydroxy-4-phosphobutanoate | cytosol | 1.1.1.290 | 868196.3.2529_3.peg | -
OHPBAT: O-Phospho-4-hydroxy-L-threonine:2-oxoglutarate aminotransferase | L-glutamate + 2-Oxo-3-hydroxy-4-phosphobutanoate <-> 2-Oxoglutarate + O-Phospho-4-hydroxy-L-threonine | cytosol | 2.6.1.52 | 868196.3.1096.peg | -
4HTHRS: 4-Hydroxy-L-threonine synthase | H2O + O-Phospho-4-hydroxy-L-threonine -> 4-Hydroxy-L-threonine + phosphate | cytosol | 4.2.3.1 | BE02_RS20535 or WP_000781063.1 | -
PHTHRDH: NAD-dependent threonine 4-phosphate dehydrogenase | NAD+ + O-Phospho-4-hydroxy-L-threonine <-> 2-Amino-3-oxo-4-phosphonooxybutyrate + H+ + NADH | cytosol | 1.1.1.262 | 868196.3.283_6.peg | -
AMOPBHL: 4-hydroxythreonine-4-phosphate dehydrogenase | 2-Amino-3-oxo-4-phosphonooxybutyrate + H+ -> 3-Amino-2-oxopropyl phosphate + CO2 | cytosol | 1.1.1.262 | BE02_RS20285 or WP_000241259.1 | -
PDX5PSYN: pyridoxine 5-phosphate synthase | 3-Amino-2-oxopropyl phosphate + 1-deoxy-D-xylulose 5-phosphate -> 2 H2O + H+ + Pyridoxine 5-phosphate + phosphate | cytosol | 2.6.99.2 | 868196.3.2751.peg | -
PDX5PO: Pyridoxine 5-Phosphate Oxidase | O2 + Pyridoxine 5-phosphate -> Hydrogen peroxide + Pyridoxal 5-phosphate | cytosol | 1.4.3.5 | 868196.3.1746.peg | -
PYDXPP: Pyridoxal 5-Phosphate Phosphatase | H2O + Pyridoxal 5-phosphate -> phosphate + Pyridoxal | cytosol | 3.1.3.74 | 868196.3.949_16.peg | -
PYDXK: Pyridoxal Kinase | ATP + Pyridoxal -> ADP + H+ + Pyridoxal 5-phosphate | cytosol | 2.7.1.35 | 868196.3.1744_11.peg or 868196.3.2606_11.peg | -
PDX5PO2: pyridoxine 5-phosphate oxidase (anaerboic | NAD+ + Pyridoxine 5-phosphate -> H+ + NADH + Pyridoxal 5-phosphate | cytosol | 1.4.3.5 | - | -
POTOR: 4-(phosphonooxy)threonine:NAD oxidoreductase | NAD+ + O-Phospho-4-hydroxy-L-threonine <-> 3-Amino-2-oxopropyl phosphate + CO2 + NADH | cytosol | - | BE02_RS20285 or WP_000241259.1 | -
PYDAMK: Pyridoxamine Kinase | ATP + Pyridoxamine -> ADP + H+ + Pyridoxamine 5-phosphate | cytosol | 2.7.1.35 | (BE02_RS09405 or BE02_RS13470 or WP_000789751.1) or (WP_000241660.1 or BE02_RS20540) | -
PYAM5POr: Pyridoxamine 5-Phosphate Oxidase | H2O + O2 + Pyridoxamine 5-phosphate -> Hydrogen peroxide + Ammonium + Pyridoxal 5-phosphate | cytosol | 1.4.3.5 | BE02_RS13460 | -
PYDXNK: Pyridoxine Kinase | ATP + Pyridoxine -> ADP + H+ + Pyridoxine 5-phosphate | cytosol | 2.7.1.35 | (BE02_RS09405 or WP_000789751.1 or BE02_RS13470) or (BE02_RS20540 or WP_000241660.1) | -

Genes: BE02_RS20535, WP_000781063.1, BE02_RS20285, WP_000241259.1, BE02_RS12590, BE02_RS06900, WP_000218480.1, 868196.3.1096.peg, 868196.3.1746.peg, 868196.3.2751.peg, 868196.3.2529_3.peg, 868196.3.283_6.peg, BE02_RS13460, BE02_RS09405, BE02_RS13470, WP_000789751.1, WP_000241660.1, BE02_RS20540, 868196.3.1744_11.peg, 868196.3.2606_11.peg, 868196.3.949_16.peg